Opt83333_1.gapfilled (migp11/consistency-analysis): D-ribose utilization
Organism: an organism or community that the file does not name
5 reactions and 7 genes.

- ATP [cytosol] + Thyminose [extracellular] + H2O [cytosol] → ADP [cytosol] + Thyminose [cytosol] + Phosphate [cytosol] + H+ [cytosol]. Deoxyribose transport via ABC system (EC 3.6.3.17), encoded by peg.3686 and peg.3687 and peg.3688 and peg.3689.
- D-Ribose [cytosol] + ATP [cytosol] + H2O [cytosol] → Phosphate [cytosol] + ADP [cytosol] + D-Ribose [extracellular] + H+ [cytosol]. D-ribose transport out via ABC system (EC 3.A.1.2.-), encoded by peg.3686 and peg.3687 and peg.3688 and peg.3689.
- ATP [cytosol] + H2O [cytosol] + D-Ribose [extracellular] → ADP [cytosol] + Phosphate [cytosol] + D-Ribose [cytosol] + H+ [cytosol]. D-Ribose ABC transport (EC 3.6.3.17), encoded by peg.3686 and peg.3687 and peg.3688 and peg.3689.
- D-Ribose + ATP ⇌ ADP + ribose-5-phosphate in the cytosol. ATP:D-ribose 5-phosphotransferase (EC 2.7.1.15), encoded by peg.3690.
- ribose-5-phosphate ⇌ D-Ribulose5-phosphate in the cytosol. D-Ribose-5-phosphate ketol-isomerase (EC 5.3.1.6), encoded by (peg.2865) or (peg.4002).

Genes: peg.3686, peg.3687, peg.3688, peg.3689, peg.2865, peg.4002, peg.3690